Phosphatidylcholine Biosynthesis PC(18:1(11Z)/20:4(5Z,8Z,11Z,14Z)) (SMP0080600, PW081616)

Organism: Bos taurus
Category: Metabolite Pathway / Metabolic
Propagated by homology from SMP0014407

Summary
Phosphatidylcholines (PC) are a class of phospholipids that incorporate a phosphocholine headgroup into a diacylglycerol backbone. They are the most abundant phospholipid in eukaryotic cell membranes and has both structural and signalling roles. In eukaryotes, there exist two phosphatidylcholine biosynthesis pathways: the Kennedy pathway and the methylation pathway. The Kennedy pathway begins with the direct phosphorylation of free choline into phosphocholine followed by conversion into CDP-choline and subsequently phosphatidylcholine. It is the major synthesis route in animals. The methylation pathway involves the 3 successive methylations of phosphatidylethanolamine to form phosphatidylcholine. The first reaction of the Kennedy pathway involves the cytosol-localized enzyme choline/ethanolamine kinase catalyzing the conversion of choline into phosphocholine. Second, choline-phosphate cytidylyltransferase, localized to the endoplasmic reticulum membrane, catalyzes the conversion of phosphocholine to CDP-choline. Last, choline/ethanolaminephosphotransferase catalyzes phosphatidylcholine biosynthesis from CDP-choline. It requires either magnesium or manganese ions as cofactors. A parallel Kennedy pathway forms phosphatidylethanolamine from ethanolamine - the only difference being a different enzyme, ethanolamine-phosphate cytidylyltransferase, catalyzing the second step. Phosphatidylethanolamine is also synthesized from phosphatidylserine in the mitochondrial membrane by phosphatidylserine decarboxylase. Phosphatidylethanolamine funnels into the methylation pathway in which phosphatidylethanolamine N-methyltransferase (PEMT) then catalyzes three sequential N-methylation steps to convert phosphatidylethanolamine to phosphatidylcholine. PEMT uses S-adenosyl-L-methionine as a methyl donor.

Proteins
Phosphatidylethanolamine N-methyltransferase (PEMT, Q7YRH6); Phosphatidylserine decarboxylase proenzyme, mitochondrial (PISD, Q58DH2); Ethanolamine-phosphate cytidylyltransferase (PCYT2, Q5EA75); Choline kinase alpha (CHKA, F1MI39); Ethanolaminephosphotransferase 1 (SELENOI, Q17QM4)

Metabolites
Adenosine diphosphate; Adenosine triphosphate; CDP-Choline; CDP-Ethanolamine; Carbon dioxide; Choline; Cytidine monophosphate; Cytidine triphosphate; DG(18:1(11Z)/20:4(5Z,8Z,11Z,14Z)/0:0); Ethanolamine; Hydrogen Ion; O-Phosphoethanolamine; PC(18:1(11Z)/20:4(5Z,8Z,11Z,14Z)); PE(18:1(11Z)/20:4(5Z,8Z,11Z,14Z)); PE-NMe(18:1(11Z)/20:4(5Z,8Z,11Z,14Z)); PE-NMe2(18:1(11Z)/20:4(5Z,8Z,11Z,14Z)); PS(18:1(11Z)/20:4(5Z,8Z,11Z,14Z)); Phosphorylcholine; Pyrophosphate; S-Adenosylhomocysteine; S-Adenosylmethionine

Reactions
1. PS(18:1(11Z)/20:4(5Z,8Z,11Z,14Z)) => Carbon dioxide + PE(18:1(11Z)/20:4(5Z,8Z,11Z,14Z)); enzyme: Phosphatidylserine decarboxylase proenzyme, mitochondrial (PISD)
2. Transport: PE(18:1(11Z)/20:4(5Z,8Z,11Z,14Z)) [Mitochondrial Inner Membrane] => PE(18:1(11Z)/20:4(5Z,8Z,11Z,14Z)) [Mitochondrial membrane]
3. Transport: PE(18:1(11Z)/20:4(5Z,8Z,11Z,14Z)) [Endoplasmic Reticulum Membrane] => PE(18:1(11Z)/20:4(5Z,8Z,11Z,14Z)) [Mitochondrial membrane]
4. PE(18:1(11Z)/20:4(5Z,8Z,11Z,14Z)) + S-Adenosylmethionine => S-Adenosylhomocysteine + PE-NMe(18:1(11Z)/20:4(5Z,8Z,11Z,14Z)); enzyme: Phosphatidylethanolamine N-methyltransferase (PEMT)
5. PE-NMe(18:1(11Z)/20:4(5Z,8Z,11Z,14Z)) + S-Adenosylmethionine => PE-NMe2(18:1(11Z)/20:4(5Z,8Z,11Z,14Z)) + S-Adenosylhomocysteine; enzyme: Phosphatidylethanolamine N-methyltransferase (PEMT); EC 2.1.1.71
6. PE-NMe2(18:1(11Z)/20:4(5Z,8Z,11Z,14Z)) + S-Adenosylmethionine => S-Adenosylhomocysteine + PC(18:1(11Z)/20:4(5Z,8Z,11Z,14Z)); enzyme: Phosphatidylethanolamine N-methyltransferase (PEMT); EC 2.1.1.71
7. Transport: PC(18:1(11Z)/20:4(5Z,8Z,11Z,14Z)) [Endoplasmic Reticulum Membrane] => PC(18:1(11Z)/20:4(5Z,8Z,11Z,14Z)) [Mitochondrial membrane]
8. Ethanolamine + Adenosine triphosphate => Adenosine diphosphate + Hydrogen Ion + O-Phosphoethanolamine; enzyme: Choline kinase alpha (CHKA); EC 2.7.1.82
9. Cytidine triphosphate + O-Phosphoethanolamine => CDP-Ethanolamine + Pyrophosphate; enzyme: Ethanolamine-phosphate cytidylyltransferase (PCYT2); EC 2.7.7.14
10. CDP-Ethanolamine + DG(18:1(11Z)/20:4(5Z,8Z,11Z,14Z)/0:0) => Cytidine monophosphate + PE(18:1(11Z)/20:4(5Z,8Z,11Z,14Z)); enzyme: Ethanolaminephosphotransferase 1 (SELENOI)
11. Choline + Adenosine triphosphate => Adenosine diphosphate + Phosphorylcholine; enzyme: Choline kinase alpha (CHKA)
12. Cytidine triphosphate + Phosphorylcholine => CDP-Choline + Pyrophosphate; enzyme: Ethanolamine-phosphate cytidylyltransferase (PCYT2); EC 2.7.7.15
13. CDP-Choline + DG(18:1(11Z)/20:4(5Z,8Z,11Z,14Z)/0:0) => Cytidine monophosphate + Hydrogen Ion + PC(18:1(11Z)/20:4(5Z,8Z,11Z,14Z)); enzyme: Ethanolaminephosphotransferase 1 (SELENOI)

References
PMID 16305752, PMID 19393038, PMID 6859873